iHsaEC21 (MSBIDynamics/HMPV-Host-VBOF): Reactions with no subsystem (part 4 of 5)
Organism: an organism or community that the file does not name
889 reactions and 2124 genes.

555. ACYLGLYCEROL-KINASE-RXN (ACYLGLYCEROL_45_KINASE_45_RXN), EC 2.7.1.94
   a 1-monoglyceride + ATP ⇌ a 1-acyl-sn-glycerol 3-phosphate + ADP + H+  (CCO-CYTOSOL)
   Genes: AGK
   KEGG R03754

556. 2.4.1.198-RXN (2_46_4_46_1_46_198_45_RXN)
   a 1-phosphatidyl-1D-myo-inositol + UDP-N-acetyl-D-glucosamine ⇌ a 6-(N-acetyl-alpha-D-glucosaminyl)-1-phosphatidyl-1D-myo-inositol + UDP + H+  (CCO-CYTOSOL)
   Genes: PIGY or PIGP or PIGA or PIGQ or PIGH or PIGC
   Rhea 14789; KEGG R02654

557. RXN-16261 (RXN_45_16261), EC 3.1.4.11
   a 1-phosphatidyl-1D-myo-inositol + H2O ⇌ a 1,2-diacyl-sn-glycerol + 1D-myo-Inositol 1-phosphate + H+  (CCO-CYTOSOL)
   Genes: HS17073 or PLCH2 or PLCB3 or PLCZ1 or PLCG1 or PLCH1 or PLCB4 or PLCXD1 or PLCXD2 or PLCXD3

558. RXN-13334 (RXN_45_13334), EC 3.1.4.11
   a 1-phosphatidyl-1D-myo-inositol 4-phosphate + H2O ⇌ a 1,2-diacyl-sn-glycerol + D-myo-inositol (1,4)-bisphosphate + H+  (CCO-CYTOSOL)
   Genes: HS17073 or PLCZ1 or PLCH1 or PLCXD1 or PLCXD2 or PLCXD3 or PLCB4 or PLCG1 or PLCB3 or PLCB1 or PLCH2

559. RXN-10957 (RXN_45_10957), EC 2.7.1.-
   a 1-phosphatidyl-1D-myo-inositol 3-phosphate + ATP ⇌ a 1-phosphatidyl-1D-myo-inositol 3,4-bisphosphate + ADP + H+  (CCO-CYTOSOL)
   Genes: PIP4K2A

560. RXN-13961 (RXN_45_13961), EC 1.14.14.154
   ⇌
   Genes: CYP51A1

561. 2.4.1.45-RXN (2_46_4_46_1_46_45_45_RXN), EC 2.4.1.47
   a 2-(2-hydroxyacyl)sphingosine + UDPgalactose ⇌ a 1-(beta-D-galactosyl)-2-(2-hydroxyacyl)sphingosine + H+ + UDP  (CCO-CYTOSOL)
   Genes: UGT8
   Rhea 10859; KEGG R04322

562. 2-ACYLGLYCEROL-O-ACYLTRANSFERASE-RXN (2_45_ACYLGLYCEROL_45_O_45_ACYLTRANSFERASE_45_RXN), EC 2.3.1.22
   an acyl-CoA + a 2-acylglycerol ⇌ a 1,2-diglyceride + CoA  (CCO-CYTOSOL)
   Genes: MOGAT1 or MOGAT2 or MOGAT3
   Rhea 16741; KEGG R01368

563. RXN-13686 (RXN_45_13686), EC 1.1.1.270
   NADPH + a 3-oxosteroid + H+ ⇌ a 3beta-hydroxysteroid + NADP+  (CCO-CYTOSOL)
   Genes: HSD17B7

564. POLYNUCLEOTIDE-3-PHOSPHATASE-RXN (POLYNUCLEOTIDE_45_3_45_PHOSPHATASE_45_RXN), EC 3.1.3.32
   H2O + a 3'-phosphopolynucleotide ⇌ a generic polynucleotide substrate  (CCO-CYTOSOL)
   Genes: PNKP
   KEGG R02248

565. 3.1.31.1-RXN (3_46_1_46_31_46_1_45_RXN)
   a generic polynucleotide substrate + H2O ⇌ a nucleoside 3'-monophosphate + a 3' phosphooligonucleotide RNA  (CCO-CYTOSOL)
   Genes: SND1

566. RXN-12817 (RXN_45_12817), EC 3.6.1.62
   H2O + a 5'-(N7-methyl 5'-triphosphoguanosine)-(purine-ribonucleotide)-[mRNA] ⇌ N7-methylguanosine 5'-diphosphate + a 5'-phosphopurine-[mRNA] + 2 H+  (CCO-CYTOSOL)
   Genes: NUDT16 or DCP2

567. POLYNUCLEOTIDE-5-HYDROXYL-KINASE-RXN (POLYNUCLEOTIDE_45_5_45_HYDROXYL_45_KINASE_45_RXN), EC 2.7.1.78
   a 5'-dephospho-[DNA] + ATP ⇌ a 5'-phospho-[DNA] + ADP + H+  (CCO-CYTOSOL)
   Genes: CLP1 or PNKP
   KEGG R03840

568. RXN0-6522 (RXN0_45_6522), EC 3.1.26.12
   2 H2O + a 9S rRNA ⇌ a 5S rRNA + 2 an rRNA fragment  (CCO-CYTOSOL)
   Genes: RNASE7 or RNASE6 or RNASE8 or RNASEH1

569. 3.4.22.40-RXN (3_46_4_46_22_46_40_45_RXN)
   a bleomycin + H2O ⇌ a deamido-bleomycin + Ammonium  (CCO-CYTOSOL)
   Genes: BLMH

570. 2.7.11.4-RXN (2_46_7_46_11_46_4_45_RXN)
   ATP + a branched-chain 2-keto acid dehydrogenase ⇌ ADP + a phosphorylated branched-chain 2-keto acid dehydrogenase  (CCO-CYTOSOL)
   Genes: (AKT3 and BCKDHA and BCKDHB) or (BCKDK and BCKDHA and BCKDHB)

571. 3.4.21.47-RXN (3_46_4_46_21_46_47_45_RXN), EC 3.4.21.43
   a complement 5 alpha chain + H2O ⇌ a complement C5 alpha' chain + a C5a anaphylatoxin  (CCO-CYTOSOL)
   Genes: C2 or BF

572. RXN-13993 (RXN_45_13993), EC 3.5.4.38
   a cytosine in single-stranded DNA + H2O + H+ ⇌ a uracil in single-stranded DNA + Ammonium  (CCO-CYTOSOL)
   Genes: AICDA

573. HEXOKINASE-RXN (HEXOKINASE_45_RXN), EC 2.7.1.1
   a D-hexose + ATP ⇌ D-hexose 6-phosphate + ADP + H+  (CCO-CYTOSOL)
   Genes: GCK or HK1 or HKDC1 or HK3 or HK2
   Rhea 22740; KEGG R02848

574. RXN0-2601 (RXN0_45_2601), EC 3.2.2.-
   a damaged DNA pyrimidine + H2O ⇌ an apyrimidinic site in DNA  (CCO-CYTOSOL)
   Genes: NEIL3 or APEX1 or OGG1 or APLF or APEX2 or NEIL2 or NTHL1

575. RXN-11049 (RXN_45_11049), EC 3.2.2.29
   a DNA containing a mismatch + H2O ⇌ an apyrimidinic site in DNA + thymine  (CCO-CYTOSOL)
   Genes: TDG

576. RXN0-2584 (RXN0_45_2584), EC 3.2.2.27
   a uracil in DNA + H2O ⇌ an apyrimidinic site in DNA + uracil  (CCO-CYTOSOL)
   Genes: CCNO or UNG

577. 5.99.1.3-RXN (5_46_99_46_1_46_3_45_RXN), EC 5.6.2.3
   a double stranded DNA ⇌ a negatively supercoiled DNA  (CCO-CYTOSOL)
   Genes: TOP2A or TOP2B

578. 5.99.1.2-RXN (5_46_99_46_1_46_2_45_RXN), EC 5.6.2.2
   a negatively supercoiled DNA ⇌ a relaxed DNA  (CCO-CYTOSOL)
   Genes: TOP2A or TOP2B or HS15788 or TOP3B or TOP1 or TOP3A or TOP1MT

579. 3.1.22.1-RXN (3_46_1_46_22_46_1_45_RXN)
   a double stranded DNA + H2O ⇌ a 3' phosphooligo-deoxyribonucleotide + a 5'-hydroxy-oligo-deoxyribonucleotide  (CCO-CYTOSOL)
   Genes: DNASE2B or DNASE2

580. 3.1.21.1-RXN (3_46_1_46_21_46_1_45_RXN)
   a double stranded DNA + H2O ⇌ a 5'-phosphooligonucleotide  (CCO-CYTOSOL)
   Genes: TREX1 or DNASE1L2 or DNASE1L3 or DNASE1L1 or FEN1 or DNASE1

581. 3.1.13.3-RXN (3_46_1_46_13_46_3_45_RXN)
   a double-stranded oligonucleotide + H2O ⇌ a nucleoside 5'-monophosphate  (CCO-CYTOSOL)
   Genes: REXO2

582. RXN-14024 (RXN_45_14024), EC 3.6.1.5
   a nucleoside triphosphate + 2 H2O ⇌ a nucleoside 5'-monophosphate + 2 Phosphate + 2 H+  (CCO-CYTOSOL)
   Genes: CANT1 or ENTPD3 or NTPCR or ENTPD2
   Rhea 36796

583. NUCLEOTIDE-PYROPHOSPHATASE-RXN (NUCLEOTIDE_45_PYROPHOSPHATASE_45_RXN), EC 3.6.1.9
   a nucleoside triphosphate + H2O ⇌ a nucleoside 5'-monophosphate + Diphosphate + H+  (CCO-CYTOSOL)
   Genes: ITPA or ENPP1 or ENPP3
   KEGG R01532

584. 3.1.26.4-RXN (3_46_1_46_26_46_4_45_RXN)
   a RNA-DNA hybrid + H2O ⇌ DNA + a nucleoside 5'-monophosphate  (CCO-CYTOSOL)
   Genes: ERVK-11 or ERVK-18 or (RNASEH2C and RNASEH2B and RNASEH2A) or ERVK6 or ERVK6 or RNASEL or RNASE2 or RNASE3 or ANG or RNASEH1

585. RXN0-4961 (RXN0_45_4961), EC 3.1.11.-
   DNAn + H2O ⇌ a nucleoside 5'-monophosphate  (CCO-CYTOSOL)
   Genes: POLH or POLG2 or POLI or POLQ or REV3L or POLD3 or POLD4 or POLE2 or POLD2 or POLE4 or POLG or POLE3

586. 3.1.13.1-RXN (3_46_1_46_13_46_1_45_RXN)
   RNase II degradation substrate mRNA + H2O ⇌ a nucleoside 5'-monophosphate  (CCO-CYTOSOL)
   Genes: RNASEL or RNASE7 or RNASE2 or RNASE3 or RNASE6 or ANG or RNASE8 or RNASEH1 or ISG20

587. 3.4.21.38-RXN (3_46_4_46_21_46_38_45_RXN)
   a factor VII + H2O ⇌ a factor VIIa  (CCO-CYTOSOL)
   Genes: F12

588. RXN-10789 (RXN_45_10789), EC 3.4.21.38
   a factor XI + H2O ⇌ a factor XIa  (CCO-CYTOSOL)
   Genes: F12

589. RXN66-586 (RXN66_45_586), EC 3.2.1.62
   a flavonol-3-O-beta-D-glucoside + H2O ⇌ a flavanol + D-glucopyranose  (CCO-CYTOSOL)
   Genes: LCTL or LCT

590. 3.2.1.44-RXN (3_46_2_46_1_46_44_45_RXN)
   a fucoidan + H2O ⇌ fucose + a fucose sulfate  (CCO-CYTOSOL)
   Genes: FUCA2 or FUCA1

591. 2.4.1.222-RXN (2_46_4_46_1_46_222_45_RXN)
   a fucosyl-protein + UDP-N-acetyl-D-glucosamine ⇌ O-beta-D-GlcNAc-fucosyl-protein + UDP  (CCO-CYTOSOL)
   Genes: RFNG or LFNG or MFNG

592. 2.7.11.16-RXN (2_46_7_46_11_46_16_45_RXN)
   ATP + a G protein-coupled receptor ⇌ ADP + a phosphorylated G protein-coupled receptor  (CCO-CYTOSOL)
   Genes: GRK6 or GRK5 or GRK4 or GRK7

593. GLYMALTOPHOSPHORYL-RXN (GLYMALTOPHOSPHORYL_45_RXN), EC 2.4.1.1
   a glycogen + Phosphate ⇌ alpha-D-glucopyranose 1-phosphate + maltotetraose  (CCO-CYTOSOL)
   Genes: PYGM or PYGL or PYGB

594. RXN-16997 (RXN_45_16997)
   alpha-D-glucopyranose 1-phosphate + a phosphorylated phosphoglucomutase ⇌ alpha-glucose 1,6-bisphosphate + a phosphoglucomutase  (CCO-CYTOSOL)
   Genes: PGM5

595. RXN-16998 (RXN_45_16998)
   alpha-glucose 1,6-bisphosphate + a phosphoglucomutase ⇌ D-glucopyranose 6-phosphate + a phosphorylated phosphoglucomutase  (CCO-CYTOSOL)
   Genes: PGM5

596. RXN-14286 (RXN_45_14286), EC 2.4.1.1
   maltoheptaose + Phosphate ⇌ alpha-D-glucopyranose 1-phosphate + maltohexaose  (CCO-CYTOSOL)
   Genes: PYGM or PYGL

597. RXN-14285 (RXN_45_14285), EC 2.4.1.1
   maltohexaose + Phosphate ⇌ alpha-D-glucopyranose 1-phosphate + maltopentaose  (CCO-CYTOSOL)
   Genes: PYGM or PYGL

598. RXN-14284 (RXN_45_14284), EC 2.4.1.1
   maltopentaose + Phosphate ⇌ alpha-D-glucopyranose 1-phosphate + maltotetraose  (CCO-CYTOSOL)
   Genes: PYGM or PYGL

599. 3.2.1.96-RXN (3_46_2_46_1_46_96_45_RXN)
   H2O + a glycopeptide-D-mannosyl-N4-(N-acetyl-D-glucosaminyl)2-asparagine ⇌ a glycopeptide-D-mannosyl-N4-N-acetyl-D-glucosamine + N-acetyl-D-glucosamine-asparagine  (CCO-CYTOSOL)
   Genes: ENGASE

600. KERATAN-SULFOTRANSFERASE-RXN (KERATAN_45_SULFOTRANSFERASE_45_RXN), EC 2.8.2.21
   a keratan ⇌ a keratan sulfate  (CCO-CYTOSOL)
   Genes: CHST1
   KEGG R03553

601. RXN-19960 (RXN_45_19960), EC 6.2.1.3
   a long-chain 2,3,4-saturated fatty acid + CoA + ATP ⇌ a long-chain 2,3,4-saturated fatty acyl CoA + Diphosphate + AMP  (CCO-CYTOSOL)
   Genes: FACL6 or ACSBG1 or ACSBG2 or SLC27A2 or ACSL4 or ACSL6 or ACSL5 or ACSL3 or ACSL1 or SLC27A6 or ACSM4 or SLC27A1 or ACSM3 or ACSM2B or SLC27A3 or ACSM1 or ACSM2A or ACSM5 or ACSM6

602. RXN-20402 (RXN_45_20402), EC 2.3.1.-
   a long-chain fatty acyl-CoA + a sphingoid base ⇌ a long-chain ceramide + CoA + H+  (CCO-CYTOSOL)
   Genes: CERS4

603. MYCOCEROSATE-SYNTHASE-RXN (MYCOCEROSATE_45_SYNTHASE_45_RXN), EC 2.3.1.111
   8 NADPH + a long-chain fatty acyl-[mycocerosic acid synthase] ⇌ 4 CO2 + a tetramethylated mycocerosyl-[mycocerosic acid synthase] + 4 H2O  (CCO-CYTOSOL)
   Genes: ELOVL6
   Rhea 10589; KEGG R05189

604. RXN-1828 (RXN_45_1828), EC 2.4.1.25
   alpha-D-glucopyranose + a long-linear alpha-D-glucan ⇌ 2 a short 1,4-alpha-D-glucan  (CCO-CYTOSOL)
   Genes: AGL

605. RXN-1825 (RXN_45_1825), EC 3.2.1.-
   a long-linear alpha-D-glucan + H2O ⇌ a linear malto-oligosaccharide  (CCO-CYTOSOL)
   Genes: AMY1A or AMY2A or AMY2B

606. RXN-19957 (RXN_45_19957), EC 6.2.1.2
   a medium chain fatty acid + CoA + ATP ⇌ a medium-chain fatty acyl-CoA + AMP + Diphosphate  (CCO-CYTOSOL)
   Genes: ACSM1 or ACSM3 or ACSM2B or ACSM6 or ACSM2A or ACSM5 or ACSM4

607. RXN-19959 (RXN_45_19959), EC 6.2.1.2
   a medium-chain 2,3,4-saturated fatty acid + CoA + ATP ⇌ a medium-chain 2,3,4-saturated fatty acyl CoA + Diphosphate + AMP  (CCO-CYTOSOL)
   Genes: ACSL3 or ACSL6 or ACSL5 or ACSL4 or FACL6 or ACSBG1 or ACSBG2 or SLC27A2 or ACSL1 or ACSM1 or ACSM3 or ACSM2B or ACSM6 or ACSM2A or ACSM5 or ACSM4

608. RXN66-649 (RXN66_45_649), EC 1.3.1.38
   NADPH + a medium-chain trans-2,3-dehydroacyl-CoA ⇌ a medium-chain 2,3,4-saturated fatty acyl CoA  (CCO-CYTOSOL)
   Genes: MECR

609. RXN0-5254 (RXN0_45_5254)
   2 e- + a menaquinone + 2 H+ ⇌ a menaquinol  (CCO-CYTOSOL)
   Genes: LDHD or GPD2

610. TRANS-RXN0-234 (TRANS_45_RXN0_45_234)
   2 e- + a menaquinone + 2 H+ ⇌ a menaquinol  (CCO-CYTOSOL)
   Genes: LDHD or GPD2

611. RXN-9598 (RXN_45_9598), EC 1.4.3.4
   a monoamine + oxygen + H2O ⇌ an aldehyde + hydrogen peroxide + a primary amine  (CCO-CYTOSOL)
   Genes: MAOB or MAOA
   Rhea 26415

612. ALCOHOL-DEHYDROG-GENERIC-RXN (ALCOHOL_45_DEHYDROG_45_GENERIC_45_RXN), EC 1.1.1.1
   a primary alcohol + NAD+ ⇌ an aldehyde + NADH + H+  (CCO-CYTOSOL)
   Genes: PTGR2 or ZADH2 or ADH1B or ADH7 or ADH6 or ADH4
   Rhea 10739; KEGG R07326

613. RXN-11335 (RXN_45_11335), EC 1.1.9.1
   2 an oxidized azurin + a primary alcohol ⇌ an aldehyde + 2 a reduced azurin + 2 H+  (CCO-CYTOSOL)
   Genes: ADH1B

614. RXN-11333 (RXN_45_11333), EC 1.1.2.8
   2 an oxidized cytochrome c550 + a primary alcohol ⇌ an aldehyde + 2 a reduced cytochrome c550 + 2 H+  (CCO-CYTOSOL)
   Genes: ADH1B

615. RXN-11332 (RXN_45_11332), EC 1.1.2.7
   2 an oxidized cytochrome cL + a primary alcohol ⇌ an aldehyde + 2 a reduced cytochrome cL + 2 H+  (CCO-CYTOSOL)
   Genes: ADH1B

616. RXN-9597 (RXN_45_9597), EC 1.4.3.21
   oxygen + a primary amine + H2O ⇌ an aldehyde + hydrogen peroxide + Ammonium  (CCO-CYTOSOL)
   Genes: AOC2 or AOC3
   KEGG R01853

617. AMINEOXID-RXN (AMINEOXID_45_RXN), EC 1.4.3.21
   an aliphatic amine + oxygen + H2O ⇌ an aldehyde + hydrogen peroxide + Ammonium  (CCO-CYTOSOL)
   Genes: HS16666 or AOC3 or AOC2
   Rhea 16154

618. AMIDASE-RXN (AMIDASE_45_RXN), EC 3.5.1.4
   a monocarboxylic acid amide + H2O ⇌ a monocarboxylate + Ammonium  (CCO-CYTOSOL)
   Genes: SGSH
   KEGG R03909

619. 3.1.13.4-RXN (3_46_1_46_13_46_4_45_RXN)
   H2O + a mRNA with poly(A) tail ⇌ an mRNA  (CCO-CYTOSOL)
   Genes: PARN or PAN2

620. RXN0-5509 (RXN0_45_5509), EC 3.1.26.-
   H2O + an mRNA ⇌ 2 an mRNA fragment  (CCO-CYTOSOL)
   Genes: RNASEL or RNASE2 or RNASE3 or ANG

621. 3.1.26.12-RXN (3_46_1_46_26_46_12_45_RXN)
   RNase E degradation substrate mRNA + H2O ⇌ an mRNA fragment  (CCO-CYTOSOL)
   Genes: RNASE7 or RNASE6 or RNASE8 or RNASEH1

622. RXN0-6521 (RXN0_45_6521), EC 3.1.26.12
   RNase E mRNA processing substrate + H2O ⇌ RNase E processing product mRNA + an mRNA fragment  (CCO-CYTOSOL)
   Genes: RNASE7 or RNASE6 or RNASE8 or RNASEH1

623. RXN0-6523 (RXN0_45_6523), EC 3.1.26.12
   RNase G degradation substrate mRNA + H2O ⇌ 2 an mRNA fragment  (CCO-CYTOSOL)
   Genes: RNASE7 or RNASE6 or RNASE8 or RNASEH1

624. 3.1.26.3-RXN (3_46_1_46_26_46_3_45_RXN)
   RNase III mRNA processing substrate + 2 H2O ⇌ RNase III processing product mRNA + 2 an mRNA fragment  (CCO-CYTOSOL)
   Genes: RNASE7 or RNASE6 or RNASE8 or RNASEH1 or RNASEN

625. RXN0-4701 (RXN0_45_4701)
   H2O + an mRNA ⇌ an RNase product with a 3' phosphate + an RNase product with a 5' OH  (CCO-CYTOSOL)
   Genes: RNASEL or RNASE2 or RNASE3 or ANG

626. 3.4.24.32-RXN (3_46_4_46_24_46_32_45_RXN), EC 3.5.1.28
   a peptidoglycan + H2O ⇌ ditrans,octacis-undecaprenyldiphospho-N-acetyl-(N-acetylglucosaminyl)muramate + a peptidoglycan pentapeptide  (CCO-CYTOSOL)
   Genes: PGLYRP2

627. RXN-16938 (RXN_45_16938), EC 3.5.1.28
   a peptidoglycan dimer with pentapeptide stems (meso-diaminopimelate containing) + H2O ⇌ L-alanyl-gamma-D-glutamyl-meso-2,6-diaminopimeloyl-D-alanyl-D-alanine + a peptidoglycan dimer with pentapeptide stem (meso-diaminopimelate containing)  (CCO-IN)

628. 2.7.11.19-RXN (2_46_7_46_11_46_19_45_RXN)
   a phosphorylase b + 2 ATP ⇌ a phosphorylase a + 2 ADP  (CCO-CYTOSOL)
   Genes: (PHKG1 and PHKA1 and PHKB and CALM1) or (CALM1 and PHKG2 and PHKB and PHKA2)
   KEGG R00076

629. 3.4.21.68-RXN (3_46_4_46_21_46_68_45_RXN)
   H2O + a plasminogen ⇌ a plasmin  (CCO-CYTOSOL)
   Genes: (C20orf181 and PLG) or (PLAT and PLG)

630. 3.4.21.73-RXN (3_46_4_46_21_46_73_45_RXN)
   H2O + a plasminogen ⇌ a plasmin  (CCO-CYTOSOL)
   Genes: PLAU and PLG

631. RXN-15451 (RXN_45_15451)
   2 e- + a plastoquinone ⇌ a plastoquinol  (CCO-CYTOSOL)
   Genes: LDHD or GPD2

632. RXN-15447 (RXN_45_15447)
   2 e- + a plastoquinone ⇌ a plastoquinol  (CCO-CYTOSOL)
   Genes: LDHD or GPD2

633. 3.4.24.19-RXN (3_46_4_46_24_46_19_45_RXN)
   a procollagen + H2O ⇌ a C-terminal domain of procollagen + a procollagen without the C-terminal domain  (CCO-CYTOSOL)
   Genes: BMP1

634. 3.4.24.14-RXN (3_46_4_46_24_46_14_45_RXN)
   a procollagen + H2O ⇌ an N-terminal domain of procollagen + a procollagen without the N-terminal domain  (CCO-CYTOSOL)
   Genes: ADAMTS2

635. 2.7.11.24-RXN (2_46_7_46_11_46_24_45_RXN)
   a protein containing an (L-serine/L-threonine)-L-proline motif + ATP ⇌ a protein containing a phosphorylated (L-serine/L-threonine)-L-proline motif + ADP + H+  (CCO-CYTOSOL)
   Genes: RPS6KA4 or RPS6KA5 or MARK3 or MAPK11 or MAPK15 or MAPK14 or NLK or MAPK13 or MAPK10 or MAPK7 or MAPK4 or MAPK8 or MAPK3 or MAPK1 or MAPK12 or MAPK6 or MAPK9

636. RXN-17573 (RXN_45_17573), EC 2.5.1.58
   a protein that ends with a CaaX sequence + Farnesyl diphosphate ⇌ a farnesylated protein that ends with a CaaX sequence + Diphosphate  (CCO-CYTOSOL)
   Genes: FNTA or FNTB

637. 5.3.4.1-RXN (5_46_3_46_4_46_1_45_RXN)
   a protein with incorrect disulfide bonds ⇌ a protein with correct disulfide bonds  (CCO-CYTOSOL)
   Genes: CRTAP or TMX3 or P4HB or PDIA2 or PDIA3 or PDIA4 or PDIA5 or PDIA6 or HS17580

638. RXN-14029 (RXN_45_14029), EC 2.4.2.1
   a purine 2'-deoxyribonucleoside + Phosphate ⇌ a purine base + 2-Deoxy-D-ribose 1-phosphate  (CCO-CYTOSOL)
   Genes: PNP

639. PNP-RXN (PNP_45_RXN), EC 2.4.2.1
   a purine ribonucleoside + Phosphate ⇌ a purine base + alpha-D-Ribose 1-phosphate  (CCO-CYTOSOL)
   Genes: PNP
   Rhea 19808; KEGG R08368

640. RXN-19149 (RXN_45_19149), EC 3.4.19.6
   a pyroglutamyl-histidyl-L-amino acid tripeptide + H2O ⇌ a dipeptide with an N-terminal L-histidine + 5-Oxoproline  (CCO-CYTOSOL)
   Genes: TRHDE

641. RXN-19148 (RXN_45_19148), EC 3.4.19.6
   a pyroglutamyl-histidyl-L-aminoacyl-glycine tetrapeptide + H2O ⇌ a histidyl-L-aminoacyl-glycine tripeptide + 5-Oxoproline  (CCO-CYTOSOL)
   Genes: TRHDE

642. RXN-19147 (RXN_45_19147), EC 3.4.19.6
   thyrotropin releasing hormone + H2O ⇌ L-histidyl-L-prolylamide + 5-Oxoproline  (CCO-CYTOSOL)
   Genes: TRHDE

643. 3.6.1.52-RXN (3_46_6_46_1_46_52_45_RXN)
   a pyrophosphate-containing inositol phosphate + H2O ⇌ a myo-inositol-polyphosphate + Phosphate  (CCO-CYTOSOL)
   Genes: NUDT4 or NUDT10 or NUDT3
   KEGG R05777

644. FLAVONADPREDUCT-RXN (FLAVONADPREDUCT_45_RXN), EC 1.19.1.1
   a reduced flavodoxin + NADP+ ⇌ NADPH + an oxidized flavodoxin + H+  (CCO-CYTOSOL)
   Genes: FDXR

645. 3.4.21.119-RXN (3_46_4_46_21_46_119_45_RXN)
   a renin-2 precursor + H2O ⇌ a renin-2 light chain + a renin-2 heavy chain  (CCO-CYTOSOL)
   Genes: KLK13

646. 3.1.27.5-RXN (3_46_1_46_27_46_5_45_RXN), EC 4.6.1.19
   a ribonucleic acid + H2O ⇌ an [RNA]-3'-ribonucleoside-3'-phosphate + a 5'-hydroxy-ribonucleotide-3'-[RNA] + H+  (CCO-CYTOSOL)
   Genes: RNASET2 or RG9MTD1 or KIAA0391 or RNASE4 or RNASEH1 or ANG or RNASE6 or RNASE3 or RNASE7 or ABCE1 or RNASEL or RNASE8 or RNASE2 or RNASE1

647. RNA-3-PHOSPHATE-CYCLASE-RXN (RNA_45_3_45_PHOSPHATE_45_CYCLASE_45_RXN), EC 6.5.1.4
   an [RNA]-3'-ribonucleoside-3'-phosphate + ATP ⇌ an [RNA]-3'-ribonucleoside-2',3'-cyclophosphate + Diphosphate + AMP  (CCO-CYTOSOL)
   Genes: RCL1 or RTCA
   Rhea 23977; KEGG R04274

648. RXN-19934 (RXN_45_19934)
   an [RNA] containing cytidine ⇌ an [RNA]-3'-cytidine-2',3'-cyclophosphate + a 5'-hydroxy-ribonucleotide-3'-[RNA]  (CCO-CYTOSOL)
   Genes: RNASE4 or RNASE8 or ANG or RNASE3 or RNASE2 or RNASE7 or RNASE1

649. RXN-19932 (RXN_45_19932), EC 4.6.1.18
   an [RNA] containing cytidine + H2O ⇌ an [RNA]-3'-cytidine-3'-phosphate + a 5'-hydroxy-ribonucleotide-3'-[RNA] + H+  (CCO-CYTOSOL)
   Genes: RNASE4 or RNASE8 or ANG or RNASE3 or RNASE2 or RNASE7 or RNASE1

650. RXN-19936 (RXN_45_19936)
   an [RNA] containing uridine ⇌ an [RNA]-3'-uridine-2',3'-cyclophosphate + a 5'-hydroxy-ribonucleotide-3'-[RNA]  (CCO-CYTOSOL)
   Genes: RNASE4 or RNASE8 or ANG or RNASE3 or RNASE2 or RNASE7 or RNASE1

651. RXN-19933 (RXN_45_19933), EC 4.6.1.18
   an [RNA] containing uridine + H2O ⇌ an [RNA]-3'-uridine-3'-phosphate + a 5'-hydroxy-ribonucleotide-3'-[RNA] + H+  (CCO-CYTOSOL)
   Genes: RNASE4 or RNASE8 or ANG or RNASE3 or RNASE2 or RNASE7 or RNASE1

652. RXN-19937 (RXN_45_19937)
   an [RNA]-3'-uridine-2',3'-cyclophosphate + H2O ⇌ an [RNA]-3'-uridine-3'-phosphate + H+  (CCO-CYTOSOL)
   Genes: RNASE4 or RNASE8 or ANG or RNASE3 or RNASE2 or RNASE7 or RNASE1

653. RXN-19935 (RXN_45_19935)
   an [RNA]-3'-cytidine-2',3'-cyclophosphate + H2O ⇌ an [RNA]-3'-cytidine-3'-phosphate + H+  (CCO-CYTOSOL)
   Genes: RNASE4 or RNASE8 or ANG or RNASE3 or RNASE2 or RNASE7 or RNASE1

654. 3.1.4.37-RXN (3_46_1_46_4_46_37_45_RXN)
   a ribonucleoside 2',3'-cyclic phosphate + H2O ⇌ a ribonucleoside 2'-phosphate + H+  (CCO-CYTOSOL)
   Genes: CNP
   Rhea 14490; KEGG R03422

655. RXN-12448 (RXN_45_12448), EC 1.1.1.1
   a secondary alcohol + NAD+ ⇌ a ketone + NADH + H+  (CCO-CYTOSOL)
   Genes: PTGR2 or ZADH2 or ADH6 or ADH1B
   Rhea 10743; KEGG R00624

656. CARBONYL-REDUCTASE-NADPH-RXN (CARBONYL_45_REDUCTASE_45_NADPH_45_RXN), EC 1.1.1.184
   a secondary alcohol + NADP+ ⇌ a ketone + NADPH + H+  (CCO-CYTOSOL)
   Genes: DHRS4 or CBR3 or CBR1
   Rhea 19257; KEGG R03557

657. 3.2.1.18-RXN (3_46_2_46_1_46_18_45_RXN)
   a sialyloligosaccharide + H2O ⇌ an oligosaccharide + N-acetyl-beta-neuraminate  (CCO-CYTOSOL)
   Genes: NEU1 or NEU3 or NEU4 or NEU2

658. RXN-15313 (RXN_45_15313), EC 4.1.3.3
   N-acetyl-beta-neuraminate ⇌ N-acetyl-beta-D-mannosamine + Pyruvate  (CCO-CYTOSOL)
   Genes: NPL

659. N-Acetylneuraminate lyase (reversible) (ACNMLr)
   N-acetyl-beta-neuraminate ⇌ Pyruvate + N-acetyl-D-mannosamine  (CCO-CYTOSOL)

660. RXN-20393 (RXN_45_20393), EC 2.3.1.291
   a sphingoid base + Palmitoyl-CoA (n-C16:0CoA) ⇌ an N-(palmitoyl)-sphingoid base + CoA + H+  (CCO-CYTOSOL)
   Genes: CERS5

661. RXN0-6359 (RXN0_45_6359), EC 2.8.1.1
   hydrogen cyanide + a sulfurated ⇌ thiocyanate + an unsulfurated + H+  (CCO-CYTOSOL)
   Genes: TSTD3 or TSTD1 or TST

662. RXN0-4261 (RXN0_45_4261), EC 5.6.2.-
   a supercoiled duplex DNA + H2O + ATP ⇌ 2 a single stranded DNA  (CCO-CYTOSOL)
   Genes: CHD8 or BTAF1 or SMARCAD1 or ATRX or MOV10L1 or ERCC6 or CHD1 or SKIV2L2 or GTF2F2 or SKIV2L or UPF1 or BRIP1 or PRIC285 or CHD6 or CHD9 or HS16288 or CHD2 or CHD5 or CHD7 or CHD4 or CHD3 or RECQL or XRCC5 or RECQL5 or PIF1 or G3BP1 or RECQL4 or HFM1 or RAD54L2

663. RXN0-5021 (RXN0_45_5021), EC 2.7.7.101, 2.7.7.102
   a ribonucleoside triphosphate + a single stranded DNA ⇌ ssDNA/pppN(pN)n-1 hybrid  (CCO-CYTOSOL)
   Genes: PRIM1 or PRIM2

664. TAU-PROTEIN-KINASE-RXN (TAU_45_PROTEIN_45_KINASE_45_RXN), EC 2.7.11.26
   a tau protein + ATP ⇌ an O-phospho-tau protein + ADP  (CCO-CYTOSOL)
   Genes: KIAA0847 or TTBK1 or CDK5 or CDK5R1 or TTBK2 or GSK3A or GSK3B
   KEGG R03744

665. TRNA-CYTIDYLYLTRANSFERASE-RXN (TRNA_45_CYTIDYLYLTRANSFERASE_45_RXN), EC 2.7.7.72
   a tRNA precursor + 2 CTP + ATP ⇌ a tRNA containing a 3' CCA end + 3 Diphosphate  (CCO-CYTOSOL)
   Genes: CTU1 or TRNT1
   Rhea 14434; KEGG R09382

666. 3.1.26.11-RXN (3_46_1_46_26_46_11_45_RXN)
   H2O + a tRNA precursor ⇌ a single-stranded oligoribonucleotide + mature tRNA  (CCO-CYTOSOL)
   Genes: ELAC1 or ELAC2

667. RXN0-5244 (RXN0_45_5244)
   2 e- + a ubiquinone + 2 H+ ⇌ an ubiquinol  (CCO-CYTOSOL)
   Genes: MT-ND1 or MT-ND2 or MT-ND3 or MT-ND4 or MT-ND4L or MT-ND5 or MT-ND6 or PRODH or DHODH or NDUFS7 or HS15241 or HS15997 or ND1 or ND3 or ND4 or ND6 or LDHD or GPD2

668. TRANS-RXN0-237 (TRANS_45_RXN0_45_237)
   2 e- + a ubiquinone + 2 H+ ⇌ an ubiquinol  (CCO-CYTOSOL)
   Genes: LDHD or GPD2

669. UDPSUGARHYDRO-RXN (UDPSUGARHYDRO_45_RXN), EC 3.6.1.45
   a UDP-sugar + H2O ⇌ an alpha-D-aldose 1-phosphate + UMP + 2 H+  (CCO-CYTOSOL)
   Genes: NUDT14
   KEGG R03986

670. 2.7.8.17-RXN (2_46_7_46_8_46_17_45_RXN)
   an alpha-D-Man-(1->2)-alpha-D-Man-(1->2)-alpha-D-Man-(1->3)-[alpha-D-Man-(1->2)-alpha-D-Man-(1->3)-[alpha-D-Man-(1->6)]-alpha-D-Man-(1->6)]-beta-D-Man-(1->4)-beta-D-GlcNAc-(1->4)-alpha-D-GlcNAc-L-asparaginyl-[lysosomal protein] + UDP-N-acetyl-D-glucosamine ⇌ an alpha-D-GlcNAc-(phospho)-3-alpha-D-Man-(1->2)-alpha-D-Man-(1->2)-alpha-D-Man-(1->3)-[alpha-D-Man-(1->2)-alpha-D-Man-(1->3)-[alpha-D-Man-(1->6)]-alpha-D-Man-(1->6)]-beta-D-Man-(1->4)-beta-D-GlcNAc-(1->4)-alpha-D-GlcNAc-L-asparaginyl-[lysosomal protein] + UMP + H+  (CCO-CYTOSOL)
   Genes: GNPTAB

671. 3.1.4.45-RXN (3_46_1_46_4_46_45_45_RXN)
   an alpha-D-GlcNAc-(phospho)-3-alpha-D-Man-(1->2)-alpha-D-Man-(1->2)-alpha-D-Man-(1->3)-[alpha-D-Man-(1->2)-alpha-D-Man-(1->3)-[alpha-D-Man-(1->6)]-alpha-D-Man-(1->6)]-beta-D-Man-(1->4)-beta-D-GlcNAc-(1->4)-alpha-D-GlcNAc-L-asparaginyl-[lysosomal protein] + H2O ⇌ a 3-phospho-alpha-D-Man-(1->2)-alpha-D-Man-(1->2)-alpha-D-Man-(1->3)-[alpha-D-Man-(1->2)-alpha-D-Man-(1->3)-[alpha-D-Man-(1->6)]-alpha-D-Man-(1->6)]-beta-D-Man-(1->4)-beta-D-GlcNAc-(1->4)-alpha-D-GlcNAc-L-asparaginyl-[lysosomal protein] + N-acetyl-beta-D-glucosamine + H+  (CCO-CYTOSOL)
   Genes: NAGPA
   KEGG R04373

672. RXN-11841 (RXN_45_11841), EC 5.4.99.27
   a uridine13 in tRNA ⇌ a pseudouridine13 in tRNA  (CCO-CYTOSOL)
   Genes: PUS10 or TRUB1 or PUS3
   Rhea 42541

673. RXN-11842 (RXN_45_11842), EC 5.4.99.28
   a uridine32 in tRNA ⇌ a pseudouridine32 in tRNA  (CCO-CYTOSOL)
   Genes: PUS10 or TRUB1 or PUS3
   Rhea 42545

674. TRNA-PSEUDOURIDINE-SYNTHASE-I-RXN (TRNA_45_PSEUDOURIDINE_45_SYNTHASE_45_I_45_RXN), EC 5.4.99.12
   a uridine38-40 in tRNA ⇌ a pseudouridine38-40 in tRNA  (CCO-CYTOSOL)
   Genes: TRUB1 or PUS3 or PUS7 or PUS10 or PUS1
   Rhea 22377; KEGG R03020

675. RXN-11839 (RXN_45_11839), EC 5.4.99.25
   a uridine55 in tRNA ⇌ a pseudouridine55 in tRNA  (CCO-CYTOSOL)
   Genes: PUS10 or PUS7 or TRUB1 or PUS3

676. RXN-11840 (RXN_45_11840), EC 5.4.99.26
   a uridine65 in tRNA ⇌ a pseudouridine65 in tRNA  (CCO-CYTOSOL)
   Genes: PUS10 or TRUB1 or PUS3

677. RXN-11137 (RXN_45_11137), EC 3.4.24.87
   a von willebrand factor + H2O ⇌ a degraded product of von willebrand factor  (CCO-CYTOSOL)
   Genes: ADAMTS13

678. RXN-17920 (RXN_45_17920)
   a [DNA ligase]-L-lysine + NAD+ ⇌ a [DNA ligase]-N6-(5'-adenylyl)-L-lysine + NMN + 2 H+  (CCO-CYTOSOL)
   Genes: LIG4 or LIG1 or LIG3

679. nicotinamide-nucleotide adenylyltransferase (NMNATr)
   NMN + ATP + H+ ⇌ NAD+ + Diphosphate  (CCO-CYTOSOL)
   Genes: NMNAT3 or NMNAT2 or NMNAT2

680. RXN-17912 (RXN_45_17912), EC 3.1.12.2
   a [DNA]-(3')-diphospho-(5')-guanosine + H2O ⇌ a [DNA]-nucleotide-3'-phosphate  (CCO-CYTOSOL)
   Genes: APTX
   Rhea 52141

681. 2.7.11.25-RXN (2_46_7_46_11_46_25_45_RXN)
   a [MAP kinase kinase]-(L-serine/L-threonine) + ATP ⇌ a [MAP kinase kinase] (L-serine/L-threonine) phosphate + ADP + H+  (CCO-CYTOSOL)
   Genes: MOS or MAP3K15 or MAP3K11 or MLK4 or MLTK or MAP3K9 or MAP3K14 or MAP3K13 or MAP3K2 or MAP3K6 or MAP3K7 or MAP3K8 or MAP3K1 or PRKWNK2 or MAP3K3 or MAP3K4 or MAP3K5

682. 2.7.12.2-RXN (2_46_7_46_12_46_2_45_RXN)
   a [mitogen-activated protein kinase]-L-threonine + ATP ⇌ a [mitogen-activated protein kinase] L-threonine phosphate + ADP + H+  (CCO-CYTOSOL)
   Genes: PBK or MAP2K1 or MAP2K5 or MAP2K2 or MAP2K6 or MAP2K7 or MAP2K4 or MAP2K3

683. RXN-16317 (RXN_45_16317), EC 2.7.12.2
   a [mitogen-activated protein kinase]-L-tyrosine + ATP ⇌ a [mitogen-activated protein kinase] L-tyrosine phosphate + ADP + H+  (CCO-CYTOSOL)
   Genes: MAP2K5 or MAP2K6 or MAP2K7 or MAP2K4 or MAP2K3 or MAP2K2 or MAP2K1

684. 2.7.11.18-RXN (2_46_7_46_11_46_18_45_RXN)
   a [myosin light-chain] L-serine + ATP ⇌ a [myosin light-chain] L-serine phosphate + ADP + H+  (CCO-CYTOSOL)
   Genes: MYLK or MYLK2 or MYLK3 or DYRK4 or TESK2 or DYRK1B or TESK1 or TTK or CLK4 or DYRK2 or DSTYK or DYRK3 or DYRK1A or CLK2 or CLK3 or CDK11A or COLEC11 or PRKACB or CDK11B
   KEGG R03150

685. PEPTIDYLGLYCINE-MONOOXYGENASE-RXN (PEPTIDYLGLYCINE_45_MONOOXYGENASE_45_RXN), EC 1.14.17.3
   oxygen + a [protein] C-terminal glycine + 2 L-Ascorbate + 2 H+ ⇌ 2 monodehydroascorbate radical + a [protein] C-terminal (2S)-2-hydroxyglycine + H2O  (CCO-CYTOSOL)
   Genes: PAM
   Rhea 21453; KEGG R03912

686. PEPTIDYLAMIDOGLYCOLATE-LYASE-RXN (PEPTIDYLAMIDOGLYCOLATE_45_LYASE_45_RXN), EC 4.3.2.5
   a [protein] C-terminal (2S)-2-hydroxyglycine ⇌ a [protein]-amide + Glyoxylate  (CCO-CYTOSOL)
   Genes: PAM
   KEGG R03874

687. RXN-18950 (RXN_45_18950), EC 1.4.3.13
   oxygen + a [protein]-5-hydroxy-L-lysine + H2O ⇌ hydrogen peroxide + a [protein]-(S)-2-amino-5-hydroxy-6-oxohexanoate + Ammonium  (CCO-CYTOSOL)
   Genes: LOX or LOXL4 or LOXL2 or LOXL1 or LOXL3

688. RXN-17133 (RXN_45_17133), EC 3.9.1.3
   a [protein]-N-phospho-L-histidine + H2O ⇌ a [protein]-L-histidine + Phosphate  (CCO-CYTOSOL)
   Genes: PHPT1

689. RXN-15510 (RXN_45_15510)
   a [protein]-Npi-phospho-L-histidine + D-Glycerate 2-phosphate ⇌ a [protein]-L-histidine + 2,3-diphospho-D-glycerate  (CCO-CYTOSOL)
   Genes: VCAN or PGAM2

690. RXN-15512 (RXN_45_15512)
   2/3-phospho-D-glycerate + a [protein]-Npi-phospho-L-histidine ⇌ a [protein]-L-histidine + 2,3-diphospho-D-glycerate  (CCO-CYTOSOL)
   Genes: VCAN or PGAM2

691. RXN-15509 (RXN_45_15509)
   a [protein]-L-histidine + 2,3-diphospho-D-glycerate ⇌ 2/3-phospho-D-glycerate + a [protein]-Npi-phospho-L-histidine  (CCO-CYTOSOL)
   Genes: VCAN or PGAM2

692. RXN-17131 (RXN_45_17131), EC 3.9.1.3
   a [protein]-Npi-phospho-L-histidine + H2O ⇌ a [protein]-L-histidine + Phosphate  (CCO-CYTOSOL)
   Genes: PHPT1
   Rhea 47965

693. RXN-17132 (RXN_45_17132), EC 3.9.1.3
   a [protein]-Ntau-phospho-L-histidine + H2O ⇌ a [protein]-L-histidine + Phosphate  (CCO-CYTOSOL)
   Genes: PHPT1

694. RXN-17274 (RXN_45_17274)
   a [protein]-L-histidine + 3-Phospho-D-glyceroyl phosphate ⇌ a [protein]-Npi-phospho-L-histidine + 3-Phospho-D-glycerate + H+  (CCO-CYTOSOL)
   Genes: BPGM

695. RXN-12006 (RXN_45_12006), EC 2.7.1.-
   a [protein]-N6-D-erythrulosyl-L-lysine + ATP ⇌ a [protein]-N6-(O3)-phospho-D-erythrulosyl-L-lysine + ADP + H+  (CCO-CYTOSOL)
   Genes: FN3K

696. RXN-12005 (RXN_45_12005), EC 2.7.1.171
   a [protein]-N6-D-fructosyl-L-lysine + ATP ⇌ a [protein]-N6-(3-O-phospho-D-fructosyl)-L-lysine + ADP + H+  (CCO-CYTOSOL)
   Genes: FN3K

697. RXN-12004 (RXN_45_12004), EC 2.7.1.-
   a [protein]-N6-D-psicosyl-L-lysine + ATP ⇌ a [protein]-N6-(O3)-phospho-D-psicosyl-L-lysine + ADP + H+  (CCO-CYTOSOL)
   Genes: FN3KRP

698. RXN-12003 (RXN_45_12003), EC 2.7.1.172
   a [protein]-N6-D-ribulosyl-L-lysine + ATP ⇌ a [protein]-N6-(3-O-phospho-D-ribulosyl)-L-lysine + ADP + H+  (CCO-CYTOSOL)
   Genes: FN3KRP

699. RXN-19236 (RXN_45_19236), EC 2.3.2.13
   a [protein]-L-glutamine + serotonin ⇌ a [protein] N6-[(5-hydroxy-1H-indol-3-yl)ethyl]-L-glutamine + Ammonium  (CCO-CYTOSOL)
   Genes: TGM6 or TGM4 or TGM7 or TGM3 or TGM5 or TGM2 or TGM1 or F13A1

700. PEPTIDYLPROLYL-ISOMERASE-RXN (PEPTIDYLPROLYL_45_ISOMERASE_45_RXN), EC 5.2.1.8
   a [protein]-L-proline (omega = 180) ⇌ a [protein]-L-proline (omega = 0)  (CCO-CYTOSOL)
   Genes: PPIL6 or SDCCAG10 or FKBP8 or PPIG or PPIH or PIN4 or PPIL2 or HS17598 or HS13448 or HS15467 or HS17673 or FKBP1A or HS17382 or PIN1 or HS16982 or FKBP10 or HS17082 or HS16896 or HS17290 or PPIB or HS17493 or FKBP3 or HS16333 or HS16930 or HS14318 or HS16543 or HS17165 or FKBP11 or HS17327 or FKBP4 or FKBP2 or HS17590 or HS16769 or HS15708 or PPIF or HS16202 or HS16565 or HS17409 or HS17112 or HS17129 or HS17101 or HS17255 or HS16999 or HS16882 or HS14171 or FKBP6 or HS14170 or PPIA or FKBP9 or FKBP14 or HS16351 or PPIL4 or HS17471 or PPIL1 or FKBP5 or HS16228 or HS13141 or PPIC or HS16381 or HS16615 or PPWD1 or HS16665 or PPID or HS17565 or HS16793 or HS17759 or HS17513 or HS16550 or HS13022 or HS16779 or HS17631 or PPIL3 or FKBP7 or HS15860 or HS17060 or HS17304 or FKBP1B or HS16827 or HS16562 or PPIAL4A or HS17658 or HS16254 or PPIE
   Rhea 16240; KEGG R04273

701. 3.5.1.52-RXN (3_46_5_46_1_46_52_45_RXN)
   a [protein]-N4-(N-acetyl-beta-D-glucosaminyl)-L-asparagine + H2O ⇌ N-acetyl-beta-glucosaminylamine + a [protein]-L-aspartate + H+  (CCO-CYTOSOL)
   Genes: NGLY1

702. RXN-18912 (RXN_45_18912), EC 3.5.1.52
   Man9GlcNAc2-[protein] (isomer 9A1,2,3B1,2,3) + H2O ⇌ alpha-D-Man-(1->2)-alpha-D-Man-(1->2)-alpha-D-Man-(1->3)-[alpha-D-Man-(1->2)-alpha-D-Man-(1->3)-[alpha-D-Man-(1->2)-alpha-D-Man-(1->6)]-alpha-D-Man-(1->6)]-beta-D-Man-(1->4)-beta-D-GlcNAc-(1->4)-alpha-D-glucosaminylamine + a [protein]-L-aspartate  (CCO-CYTOSOL)
   Genes: NGLY1

703. 2.7.11.30-RXN (2_46_7_46_11_46_30_45_RXN)
   a [receptor protein] Ser/Thr + ATP ⇌ a [receptor protein] (L-serine/L-threonine) phosphate + ADP + H+  (CCO-CYTOSOL)
   Genes: BMPR2 or TGFBR2 or ACVR1 or ACVR2B or BMPR1A or TGFBR1 or ACVR1C

704. RXN-12057 (RXN_45_12057), EC 3.1.4.37
   adenosine 2',3'-cyclic monophosphate + H2O ⇌ adenosine 2'-monophosphate + H+  (CCO-CYTOSOL)
   Genes: CNP

705. RXN-11702 (RXN_45_11702), EC 3.4.24.82
   aggrecan + H2O ⇌ an aggrecan cleavage product  (CCO-CYTOSOL)
   Genes: ADAMTS5 or ADAMTS4

706. RXN66-570 (RXN66_45_570), EC 1.1.-.-
   H+ + NADH + 5-alpha-pregnane-3,20-dione ⇌ NAD+ + allopregnanolone  (CCO-CYTOSOL)
   Genes: DHRS9

707. RXN-19391 (RXN_45_19391), EC 1.14.13.8
   amphetamine + NADPH + oxygen ⇌ N-(1-phenylpropan-2-yl)hydroxylamine + H2O + NADP+  (CCO-CYTOSOL)
   Genes: FMO5 or FMO6 or FMO2 or FMO4 or FMO1 or FMO3

708. RXN-19392 (RXN_45_19392), EC 1.14.13.8
   N-(1-phenylpropan-2-yl)hydroxylamine + NADPH + oxygen + H+ ⇌ (E)-N-(1-phenylpropan-2-ylidene)hydroxylamine + 2 H2O + NADP+  (CCO-CYTOSOL)
   Genes: FMO5 or FMO6 or FMO2 or FMO4 or FMO1 or FMO3

709. RXN-20533 (RXN_45_20533), EC 2.7.8.2
   an 1-acyl-2-arachidonoyl-sn-glycerol + CDPcholine ⇌ a 1-acyl-2-arachidonoyl-phosphatidylcholine + CMP + H+  (CCO-CYTOSOL)
   Genes: CHPT1

710. 11-BETA-HYDROXYSTEROID-DEHYDROGENASE-RXN (11_45_BETA_45_HYDROXYSTEROID_45_DEHYDROGENASE_45_RXN), EC 1.1.1.146
   an 11-beta-hydroxysteroid + NADP+ ⇌ NADPH + an 11-oxosteroid + H+  (CCO-CYTOSOL)
   Genes: HSD11B2 or HSD11B1L or HSD11B1
   KEGG R03203

711. RXN-12563 (RXN_45_12563), EC 2.3.1.135
   an 11-cis retinol-[cellular-retinol-binding-protein] + a phosphatidylcholine ⇌ a cellular-retinol-binding protein + an 11-cis-retinyl ester + a 2-acyl-sn-glycero-3-phosphocholine  (CCO-CYTOSOL)
   Genes: LRAT

712. 2.4.99.8-RXN (2_46_4_46_99_46_8_45_RXN)
   an N-acetyl-alpha-neuraminyl-(2->3)-beta-D-galactosyl-R + CMP-N-acetyl-beta-neuraminate ⇌ an N-acetyl-alpha-neuraminyl-(2->8)-N-acetyl-alpha-neuraminyl-(2->3)-beta-D-galactosyl-R + CMP + H+  (CCO-CYTOSOL)
   Genes: ST8SIA3 or ST8SIA1
   Rhea 19313; KEGG R04564

713. N-ACYLGLUCOSAMINE-2-EPIMERASE-RXN (N_45_ACYLGLUCOSAMINE_45_2_45_EPIMERASE_45_RXN), EC 5.1.3.8
   an N-acyl-D-glucosamine ⇌ an N-acyl-D-mannosamine  (CCO-CYTOSOL)
   Genes: RENBP
   Rhea 19036; KEGG R02652

714. N-ACYLMANNOSAMINE-KINASE-RXN (N_45_ACYLMANNOSAMINE_45_KINASE_45_RXN), EC 2.7.1.60
   an N-acyl-D-mannosamine + ATP ⇌ an N-acyl-alpha-D-mannosamine 6-phosphate + ADP + H+  (CCO-CYTOSOL)
   Genes: GNE
   Rhea 23832; KEGG R02650

715. N-ACYLNEURAMINATE-9-PHOSPHATASE-RXN (N_45_ACYLNEURAMINATE_45_9_45_PHOSPHATASE_45_RXN), EC 3.1.3.29
   an N-acyl-neuraminate 9-phosphate + H2O ⇌ an N-acyl-neuraminate + Phosphate  (CCO-CYTOSOL)
   Genes: NANP
   Rhea 13058; KEGG R02597

716. AMINOCYL-TRNA-HYDROLASE-RXN (AMINOCYL_45_TRNA_45_HYDROLASE_45_RXN), EC 3.1.1.29
   an N-modified aminoacyl-[tRNA] + H2O ⇌ an N-modified amino acid + an uncharged tRNA + H+  (CCO-CYTOSOL)
   Genes: (PTRH1 and HS11885) or (PTRH2 and HS11885) or (PTRH1 and HS11899) or (PTRH2 and HS11899) or (PTRH1 and HS11888) or (PTRH2 and HS11888) or (PTRH1 and TRM1) or (PTRH2 and TRM1) or (PTRH1 and TRV1) or (PTRH2 and TRV1) or (PTRH1 and TRG1) or (PTRH2 and TRG1) or (PTRH1 and HS11889) or (PTRH2 and HS11889) or (PTRH1 and HS11879) or (PTRH2 and HS11879) or (PTRH1 and MTTP) or (PTRH2 and MTTP) or (PTRH1 and HS11897) or (PTRH2 and HS11897) or (PTRH1 and TRMI1) or (PTRH2 and TRMI1) or (PTRH1 and TRG2) or (PTRH2 and TRG2) or (PTRH1 and HS11880) or (PTRH2 and HS11880) or (PTRH1 and TRS3) or (PTRH2 and TRS3) or (PTRH1 and TRQ1) or (PTRH2 and TRQ1) or (PTRH1 and TRAN) or (PTRH2 and TRAN) or (PTRH1 and TRP1) or (PTRH2 and TRP1) or (PTRH1 and TRMI2) or (PTRH2 and TRMI2) or (PTRH1 and MTTL1) or (PTRH2 and MTTL1) or (PTRH1 and HS11894) or (PTRH2 and HS11894) or (PTRH1 and TRK1) or (PTRH2 and TRK1) or (PTRH1 and TRE) or (PTRH2 and TRE) or (PTRH1 and HS11886) or (PTRH2 and HS11886) or (PTRH1 and HS11881) or (PTRH2 and HS11881) or (PTRH1 and HS11883) or (PTRH2 and HS11883) or (PTRH1 and HS11895) or (PTRH2 and HS11895) or (PTRH1 and HS11896) or (PTRH2 and HS11896) or (PTRH1 and HS11893) or (PTRH2 and HS11893) or (PTRH1 and TRQ2) or (PTRH2 and TRQ2) or (PTRH1 and HS11890) or (PTRH2 and HS11890) or (PTRH1 and TRGL1) or (PTRH2 and TRGL1) or (PTRH1 and HS11891) or (PTRH2 and HS11891) or PTRH1 or PTRH2 or (PTRH1 and TRSP) or (PTRH2 and TRSP) or (PTRH1 and TRL1) or (PTRH2 and TRL1) or (PTRH1 and TRR1) or (PTRH2 and TRR1) or (PTRH1 and HS11884) or (PTRH2 and HS11884) or (PTRH1 and TRN) or (PTRH2 and TRN) or (PTRH1 and MTTG) or (PTRH2 and MTTG) or (PTRH1 and HS11878) or (PTRH2 and HS11878) or (PTRH1 and HS11882) or (PTRH2 and HS11882) or (PTRH1 and HS11887) or (PTRH2 and HS11887) or (PTRH1 and TRS1) or (PTRH2 and TRS1) or (PTRH1 and TRL2) or (PTRH2 and TRL2) or (PTRH1 and TRR3) or (PTRH2 and TRR3) or (PTRH1 and TRP2) or (PTRH2 and TRP2) or (PTRH1 and MTTE) or (PTRH2 and MTTE) or (PTRH1 and HS11898) or (PTRH2 and HS11898) or (PTRH1 and MTTN) or (PTRH2 and MTTN) or (PTRH1 and HS11892) or (PTRH2 and HS11892) or (PTRH1 and TRS2) or (PTRH2 and TRS2)

717. RXN-13992 (RXN_45_13992), EC 3.5.4.37
   an adenine in double-stranded RNA + H2O + H+ ⇌ a hypoxanthine in double-stranded RNA + Ammonium  (CCO-CYTOSOL)
   Genes: ADAR

718. RXN-17913 (RXN_45_17913), EC 3.1.11.7
   an adenosine-5'-diphospho-5'-[DNA] + H2O ⇌ a 5'-phospho-[DNA]  (CCO-CYTOSOL)
   Genes: APTX

719. 4.2.99.18-RXN (4_46_2_46_99_46_18_45_RXN)
   a DNA containing an apurinic/apyrimidinic site ⇌ a 3'-terminal unsaturated sugar + a 5'-phospho-[DNA]  (CCO-CYTOSOL)
   Genes: APLF or APEX2 or NEIL2 or NTHL1 or NEIL1 or APEX1 or OGG1

720. DNA-LIGASE-NAD+-RXN (DNA_45_LIGASE_45_NAD_43__45_RXN), EC 6.5.1.2, 6.5.1.6
   a [DNA]-3'-hydroxyl + a 5'-phospho-[DNA] ⇌ DNAn  (CCO-CYTOSOL)
   Genes: LIG4 or LIG1 or LIG3
   KEGG R00382

721. DNA-LIGASE-ATP-RXN (DNA_45_LIGASE_45_ATP_45_RXN), EC 6.5.1.1, 6.5.1.6, 6.5.1.7
   a [DNA]-3'-hydroxyl + a 5'-phospho-[DNA] ⇌ DNAn  (CCO-CYTOSOL)
   Genes: LIG1 or LIG3 or LIG4
   KEGG R00381

722. RXN0-1081 (RXN0_45_1081), EC 3.5.4.-
   H2O + an adenosine34 in [tRNAArg2] + H+ ⇌ an inosine34 in [tRNAArg2] + Ammonium  (CCO-CYTOSOL)
   Genes: ADAT1

723. 3.2.2.21-RXN (3_46_2_46_2_46_21_45_RXN)
   an alkylated DNA + H2O ⇌ an alkylated nucleobase + a DNA containing an apurinic/apyrimidinic site  (CCO-CYTOSOL)
   Genes: MPG

724. 3.4.23.15-RXN (3_46_4_46_23_46_15_45_RXN)
   an angiotensinogen + H2O ⇌ angiotensin I + a cleaved angiotensinogen  (CCO-CYTOSOL)
   Genes: REN